AGORA2 Helicobacter pylori GAM96Ai: Glutathione metabolism
Organism: Helicobacter pylori GAM96Ai
8 reactions and 6 genes.
Reactions are grouped by the subsystem they have in other AGORA2 strains.

reaction | equation | compartment | EC | gene rule | PMID
(5-Glutamyl)-peptide:amino-acid 5-glutamyltransferase | L-3-Cyanoalanine + L-glutamate + H+ ⇌ gamma-Glutamyl-beta-cyanoalanine + H2O | cytoplasm | 2.3.2.2 | HMPREF1430_RS03205 | -
(5-Glutamyl)-peptide:amino-acid 5-glutamyltransferase | L-3-Cyanoalanine + L-glutamate + 2 H+ → gamma-Glutamyl-3-aminopropiononitrile + CO2 + H2O | cytoplasm | 2.3.2.2 | HMPREF1430_RS03205 | -
Alanyl Aminopeptidase (Cys-Gly) | L-cysteinylglycine + H2O → L-cysteine + Glycine | cytoplasm | 3.4.11.1, 3.4.11.2, 3.4.11.23, 3.4.13.-, 3.4.13.18 | WP_001018132.1 or HMPREF1430_RS06810 or HMPREF1430_RS00470 | -
Gamma-Glutamylcysteine Synthetase | ATP + L-cysteine + L-glutamate → ADP + gamma-L-Glutamyl-L-cysteine + H+ + phosphate | cytoplasm | 6.3.2.2 | - | -
Glutathione Synthetase | ATP + gamma-L-Glutamyl-L-cysteine + Glycine → ADP + Reduced glutathione + H+ + phosphate | cytoplasm | 6.3.2.3 | - | -
Glutathione:poly(4-glutamyl-cysteinyl)glycine 4-glutamylcysteinyltransferase | (gamma-Glutamylcysteine)n-glycine + Reduced glutathione ⇌ [Glu(-Cys)]n+1-Gly + Glycine | cytoplasm | - | WP_001969290.1 | -
Gamma-glutamyltransferase | L-cysteinylglycine + L-glutamate → Reduced glutathione + H2O | cytoplasm | 2.3.2.2 | HMPREF1430_RS03205 | -
trypanothione:hydroperoxide oxidoreductase | N1,N8-Bis(glutathionyl)spermidine + Hydroperoxide ⇌ H2O + ROH + Trypanothione disulfide | cytoplasm | - | WP_000412964.1 | -

Genes: HMPREF1430_RS03205, WP_001018132.1, HMPREF1430_RS06810, HMPREF1430_RS00470, WP_001969290.1, WP_000412964.1